# Cardiolipin Biosynthesis CL(18:1(11Z)/20:4(5Z,8Z,11Z,14Z)/18:1(9Z)/18:1(11Z)) (SMP0078920, PW079936)

Organism: Bos taurus
Category: Metabolic

## Summary
Cardiolipin (CL) is an important component of the inner mitochondrial membrane where it constitutes about 20% of the total lipid composition. It is essential for the optimal function of numerous enzymes that are involved in mitochondrial energy metabolism. (Wikipedia) Cardiolipin biosynthesis occurs mainly in the mitochondria, but there also exists an alternative synthesis route for CDP-diacylglycerol that takes place in the endoplasmic reticulum. This second route may supplement this pathway. All membrane-localized enzymes are coloured dark green in the image. First, dihydroxyacetone phosphate (or glycerone phosphate) from glycolysis is used by the cytosolic enzyme glycerol-3-phosphate dehydrogenase [NAD(+)] to synthesize sn-glycerol 3-phosphate. Second, the mitochondrial outer membrane enzyme glycerol-3-phosphate acyltransferase esterifies an acyl-group to the sn-1 position of sn-glycerol 3-phosphate to form 1-acyl-sn-glycerol 3-phosphate (lysophosphatidic acid or LPA). Third, the enzyme 1-acyl-sn-glycerol-3-phosphate acyltransferase converts LPA into phosphatidic acid (PA or 1,2-diacyl-sn-glycerol 3-phosphate) by esterifying an acyl-group to the sn-2 position of the glycerol backbone. PA is then transferred to the inner mitochondrial membrane to continue cardiolipin synthesis. Fourth, magnesium-dependent phosphatidate cytidylyltransferase catalyzes the conversion of PA into CDP-diacylglycerol. Fifth, CDP-diacylglycerol--glycerol-3-phosphate 3-phosphatidyltransferase synthesizes phosphatidylglycerophosphate (PGP). Sixth, phosphatidylglycerophosphatase and protein-tyrosine phosphatase dephosphorylates PGP to form phosphatidylglycerol (PG). Last, cardiolipin synthase catalyzes the synthesis of cardiolipin by transferring a phosphatidyl group from a second CDP-diacylglycerol to PG. It requires a divalent metal cation cofactor.

## Proteins
Glycerol-3-phosphate dehydrogenase [NAD(+)], cytoplasmic (GPD1, Q5EA88); Phosphatidate cytidylyltransferase 2 (CDS2, A0JNC1); Dihydroxyacetone phosphate acyltransferase (GNPAT, A4IF87); CDP-diacylglycerol--glycerol-3-phosphate 3-phosphatidyltransferase, mitochondrial (PGS1, Q2KJ28); CRLS1 protein (CRLS1, A5PJS7); Protein tyrosine phosphatase, mitochondrial 1 (PTPMT1, Q2NKZ7); 1-acyl-sn-glycerol-3-phosphate acyltransferase delta (AGPAT4, Q5E9R2)

## Metabolites
Arachidonyl-CoA; CDP-DG(18:1(11Z)/20:4(5Z,8Z,11Z,14Z)); CDP-DG(18:1(9Z)/18:1(11Z)); CL(18:1(11Z)/20:4(5Z,8Z,11Z,14Z)/18:1(9Z)/18:1(11Z)); Coenzyme A; Cytidine monophosphate; Cytidine triphosphate; Dihydroxyacetone phosphate; Glycerol 3-phosphate; Hydrogen Ion; LPA(18:1(11Z)/0:0); NAD; NADH; PA(18:1(11Z)/20:4(5Z,8Z,11Z,14Z)); PG(18:1(11Z)/20:4(5Z,8Z,11Z,14Z)); PGP(18:1(11Z)/20:4(5Z,8Z,11Z,14Z)); Phosphate; Pyrophosphate; Water; cis-Vaccenoyl-CoA

## Steps
1. NADH + Dihydroxyacetone phosphate + Hydrogen Ion => NAD + Glycerol 3-phosphate; catalyst: Glycerol-3-phosphate dehydrogenase [NAD(+)], cytoplasmic (GPD1)
2. Glycerol 3-phosphate + cis-Vaccenoyl-CoA => Coenzyme A + LPA(18:1(11Z)/0:0); catalyst: Dihydroxyacetone phosphate acyltransferase (GNPAT)
3. Arachidonyl-CoA + LPA(18:1(11Z)/0:0) => Coenzyme A + PA(18:1(11Z)/20:4(5Z,8Z,11Z,14Z)); catalyst: 1-acyl-sn-glycerol-3-phosphate acyltransferase delta (AGPAT4)
4. Transport: PA(18:1(11Z)/20:4(5Z,8Z,11Z,14Z)) [Mitochondrial Outer Membrane] => PA(18:1(11Z)/20:4(5Z,8Z,11Z,14Z)) [Mitochondrial Inner Membrane]
5. Cytidine triphosphate + PA(18:1(11Z)/20:4(5Z,8Z,11Z,14Z)) => CDP-DG(18:1(11Z)/20:4(5Z,8Z,11Z,14Z)) + Pyrophosphate; catalyst: Phosphatidate cytidylyltransferase 2 (CDS2); EC 2.7.7.41
6. CDP-DG(18:1(11Z)/20:4(5Z,8Z,11Z,14Z)) + Glycerol 3-phosphate => Cytidine monophosphate + PGP(18:1(11Z)/20:4(5Z,8Z,11Z,14Z)); catalyst: CDP-diacylglycerol--glycerol-3-phosphate 3-phosphatidyltransferase, mitochondrial (PGS1); EC 2.7.8.5
7. Water + PGP(18:1(11Z)/20:4(5Z,8Z,11Z,14Z)) => PG(18:1(11Z)/20:4(5Z,8Z,11Z,14Z)) + Phosphate; catalyst: Protein tyrosine phosphatase, mitochondrial 1 (PTPMT1)
8. CDP-DG(18:1(9Z)/18:1(11Z)) + PG(18:1(11Z)/20:4(5Z,8Z,11Z,14Z)) => Cytidine monophosphate + CL(18:1(11Z)/20:4(5Z,8Z,11Z,14Z)/18:1(9Z)/18:1(11Z)); catalyst: CRLS1 protein (CRLS1)

## Linked pathways
Glycolysis via Dihydroxyacetone phosphate